One subsystem of Pelethenecus_faecipullorum_corn_gapFilled_adapted (ParkinsonLab/Chicken_microbiome), a genome-scale metabolic model of an organism or community that the file does not name: 8 reactions and 1 gene.

1. 4-Hydroxybenzaldehyde:NADP+ oxidoreductase, EC 1.2.1.7
   H2O + NADP + p-Hydroxybenzaldehyde <=> 2 H+ + NADPH + 4-Hydroxybenzoate  (cytosol)
   Genes: k141_62_6339_7631

2. benzaldehyde:NADP+ oxidoreductase, EC 1.2.1.7
   H2O + NADP + Benzaldehyde <=> 2 H+ + NADPH + Benzoate  (cytosol)
   Genes: k141_62_6339_7631

3. p-Methylbenzaldehyde:NADP+ oxidoreductase, EC 1.2.1.7
   H2O + NADP + p-Tolualdehyde <=> 2 H+ + NADPH + Toluate  (cytosol)
   Genes: k141_62_6339_7631

4. Benzaldehyde dehydrogenase, EC 1.2.1.7
   H2O + NAD + p-Tolualdehyde <=> 2 H+ + NADH + Toluate  (cytosol)
   Genes: k141_62_6339_7631

5. rxn03934, EC 1.2.1.7
   H2O + NADP + o-Tolualdehyde <=> 2 H+ + NADPH + o-Toluate  (cytosol)
   Genes: k141_62_6339_7631

6. rxn03935, EC 1.2.1.7
   H2O + NADP + m-Tolualdehyde <=> 2 H+ + NADPH + m-toluate  (cytosol)
   Genes: k141_62_6339_7631

7. Benzaldehyde dehydrogenase, EC 1.2.1.7
   H2O + NAD + m-Tolualdehyde <=> 2 H+ + NADH + m-toluate  (cytosol)
   Genes: k141_62_6339_7631

8. 3-hydroxybenzaldehyde:NADP+ oxidoreductase, EC 1.2.1.7
   H2O + NADP + 3-Hydroxybenzaldehyde <=> 2 H+ + NADPH + 3-Hydroxybenzoate  (cytosol)
   Genes: k141_62_6339_7631

Subsystem: 2,5-xylenol and 3,5-xylenol degradation